One subsystem of DU_145_Zielinski_2017_core (PhysiCelldFBA/dfba_sbml_models), a genome-scale metabolic model of Homo sapiens: 8 reactions and 6 genes.
The model file names no subsystems; reactions are grouped by the subsystem or pathway that their identifiers have in BiGG, VMH, KEGG or MetaCyc, so a group may be only a fragment of its pathway.

reaction | equation | compartment | EC | gene rule | PMID
arginase (m) | L-Arginine + H2O => Ornithine + Urea | mitochondrion | 3.5.3.1 | ARG2 | -
ornithine carbamoyltransferase, irreversible | Carbamoyl phosphate + Ornithine => L-Citrulline + H+ + Phosphate | mitochondrion | 2.1.3.3 | OTC | -
ornithine transaminase reversible (m) | 2-Oxoglutarate + Ornithine <=> L-Glutamate + L-Glutamate 5-semialdehyde | mitochondrion | 2.6.1.13 | OAT | -
glutamate 5-kinase (m) | ATP + L-Glutamate => ADP + L-Glutamate 5-phosphate | mitochondrion | 2.7.2.11 | ALDH18A1 | -
glutamate-5-semialdehyde dehydrogenase (m) | L-Glutamate 5-phosphate + H+ + NADPH => L-Glutamate 5-semialdehyde + NADP+ + Phosphate | mitochondrion | 1.2.1.41 | ALDH18A1 | -
Urea transport via diffusion | Urea [cytosol] <=> Urea [mitochondrion] | several | - | AQP9 | -
glycine amidinotransferase (c) | L-Arginine + Glycine <=> Guanidinoacetate + Ornithine | cytosol | 2.1.4.1 | GATM | -
HCO3 equilibration reaction | CO2 + H2O <=> H+ + Bicarbonate | mitochondrion | 4.2.1.1 | - | -

Genes: ARG2, ALDH18A1, GATM, OTC, OAT, AQP9

Subsystem: Urea cycle/amino group metabolism